Fatty acid degradation in Streptomyces scabies (strain 87.22)
Subsystem of Path2Models BMID000000140210, a genome-scale metabolic model of Streptomyces scabies (strain 87.22). It holds 35 reactions and 103 genes.
The model assigns no subsystems; reactions are grouped by the KEGG pathway of their KEGG reaction, so a group may be only a fragment of its pathway. Arrows are two-way because the pipeline did not curate directions.

- H2O + crotonoyl-CoA(4-) <-> (S)-3-hydroxybutanoyl-CoA(4-) in the intracellular. (S)-3-Hydroxybutanoyl-CoA hydro-lyase (EC 4.2.1.-, 4.2.1.116, 4.2.1.17, 4.2.1.55), encoded by SCAB_13351 or SCAB_51311 or SCAB_68731 or SCAB_7611 or SCAB_84901 or MetaCyc_GJ76_721_MONOMER or MetaCyc_GJ76_1247_MONOMER or MetaCyc_GJ76_2674_MONOMER or MetaCyc_GJ76_3344_MONOMER or MetaCyc_GJ76_5006_MONOMER or MetaCyc_GJ76_6728_MONOMER or MetaCyc_GJ76_6951_MONOMER or MetaCyc_GJ76_8312_MONOMER or MetaCyc_GJ76_8591_MONOMER or MetaCyc_GJ76_8756_MONOMER. KEGG R03026.
- H(+) + NADH(2-) + acetoacetyl-CoA(4-) <-> (S)-3-hydroxybutanoyl-CoA(4-) + NAD(+) in the intracellular. (S)-3-Hydroxybutanoyl-CoA:NAD+ oxidoreductase (EC 1.1.1.157, 1.1.1.211, 1.1.1.35), encoded by SCAB_13351 or SCAB_17601 or SCAB_28641 or SCAB_45341 or SCAB_74071 or SCAB_83941 or SCAB_87791. KEGG R01975.
- (R)-3-hydroxybutanoyl-CoA(4-) <-> (S)-3-hydroxybutanoyl-CoA(4-) in the intracellular. (S)-3-Hydroxybutanoyl-CoA 3-epimerase (EC 5.1.2.3), encoded by SCAB_13351. KEGG R03276.
- H(+) + NADH(2-) + 3-oxohexanoyl-CoA <-> (S)-3-hydroxyhexanoyl-CoA + NAD(+) in the intracellular. (S)-hydroxyhexanoyl-CoA:NAD+ oxidoreductase (EC 1.1.1.211, 1.1.1.35), encoded by SCAB_13351. KEGG R04748.
- H2O + trans-hex-2-enoyl-CoA <-> (S)-3-hydroxyhexanoyl-CoA in the intracellular. (S)-Hydroxyhexanoyl-CoA hydro-lyase (EC 4.2.1.-, 4.2.1.17, 4.2.1.74), encoded by SCAB_13351 or SCAB_51311 or SCAB_68731 or SCAB_7611 or SCAB_84901. KEGG R04749.
- H(+) + NADH(2-) + 3-oxooctanoyl-CoA <-> (S)-3-hydroxyoctanoyl-CoA + NAD(+) in the intracellular. (S)-hydroxyoctanoyl-CoA:NAD+ oxidoreductase (EC 1.1.1.211, 1.1.1.35), encoded by SCAB_13351. KEGG R04745.
- H2O + trans-oct-2-enoyl-CoA <-> (S)-3-hydroxyoctanoyl-CoA in the intracellular. (S)-Hydroxyoctanoyl-CoA hydro-lyase (EC 4.2.1.17, 4.2.1.74), encoded by SCAB_13351 or SCAB_51311 or SCAB_68731 or SCAB_7611 or SCAB_84901. KEGG R04746.
- H(+) + NADH(2-) + 3-oxodecanoyl-CoA <-> (S)-3-hydroxydecanoyl-CoA + NAD(+) in the intracellular. (S)-hydroxydecanoyl-CoA:NAD+ oxidoreductase (EC 1.1.1.211, 1.1.1.35), encoded by SCAB_13351. KEGG R04743.
- H2O + trans-dec-2-enoyl-CoA <-> (S)-3-hydroxydecanoyl-CoA in the intracellular. (S)-Hydroxydecanoyl-CoA hydro-lyase (EC 4.2.1.17, 4.2.1.74), encoded by SCAB_13351 or SCAB_51311 or SCAB_68731 or SCAB_7611 or SCAB_84901 or MetaCyc_GJ76_721_MONOMER or MetaCyc_GJ76_1247_MONOMER or MetaCyc_GJ76_2674_MONOMER or MetaCyc_GJ76_3344_MONOMER or MetaCyc_GJ76_5006_MONOMER or MetaCyc_GJ76_6728_MONOMER or MetaCyc_GJ76_6951_MONOMER or MetaCyc_GJ76_8312_MONOMER or MetaCyc_GJ76_8756_MONOMER. KEGG R04744.
- H(+) + NADH(2-) + 3-oxolauroyl-CoA <-> (S)-3-hydroxylauroyl-CoA + NAD(+) in the intracellular. (S)-3-hydroxydodecanoyl-CoA:NAD+ oxidoreductase (EC 1.1.1.211, 1.1.1.35), encoded by SCAB_13351. KEGG R04741.
- H2O + trans-dodec-2-enoyl-CoA(4-) <-> (S)-3-hydroxylauroyl-CoA in the intracellular. (S)-3-Hydroxydodecanoyl-CoA hydro-lyase (EC 4.2.1.17, 4.2.1.74), encoded by SCAB_13351 or SCAB_51311 or SCAB_68731 or SCAB_7611 or SCAB_84901. KEGG R04170.
- H(+) + NADH(2-) + aldehyde <-> NAD(+) + a primary alcohol in the intracellular. primary_alcohol:NAD+ oxidoreductase (EC 1.1.1.1, 1.1.1.71), encoded by SCAB_10681 or SCAB_51631 or SCAB_58841 or SCAB_65591 or SCAB_72641 or MetaCyc_GJ76_199_MONOMER or MetaCyc_GJ76_215_MONOMER or MetaCyc_GJ76_618_MONOMER or MetaCyc_GJ76_865_MONOMER or MetaCyc_GJ76_910_MONOMER or MetaCyc_GJ76_969_MONOMER or MetaCyc_GJ76_1004_MONOMER or MetaCyc_GJ76_1012_MONOMER or MetaCyc_GJ76_1171_MONOMER or MetaCyc_GJ76_1340_MONOMER or MetaCyc_GJ76_2260_MONOMER or MetaCyc_GJ76_2884_MONOMER or MetaCyc_GJ76_4629_MONOMER or MetaCyc_GJ76_5752_MONOMER or MetaCyc_GJ76_6420_MONOMER or MetaCyc_GJ76_7115_MONOMER or MetaCyc_GJ76_8295_MONOMER. KEGG R00623, R07326.
- H(+) + NADH(2-) + 3-oxotetradecanoyl-CoA <-> (S)-3-hydroxytetradecanoyl-CoA + NAD(+) in the intracellular. (S)-3-Hydroxytetradecanoyl-CoA:NAD+ oxidoreductase (EC 1.1.1.211, 1.1.1.35), encoded by SCAB_13351. KEGG R04739.
- H2O + trans-tetradec-2-enoyl-CoA <-> (S)-3-hydroxytetradecanoyl-CoA in the intracellular. (S)-3-Hydroxytetradecanoyl-CoA hydro-lyase (EC 4.2.1.17, 4.2.1.74), encoded by SCAB_13351 or SCAB_51311 or SCAB_68731 or SCAB_7611 or SCAB_84901. KEGG R04740.
- H2O + aldehyde + NAD(+) <-> 2 H(+) + NADH(2-) + fatty acid anion in the intracellular. Aldehyde:NAD+ oxidoreductase (EC 1.2.1.3, 1.2.1.5), encoded by SCAB_34751 or SCAB_39931 or SCAB_72631 or SCAB_79811 or MetaCyc_GJ76_805_MONOMER or MetaCyc_GJ76_927_MONOMER or MetaCyc_GJ76_1409_MONOMER or MetaCyc_GJ76_1418_MONOMER or MetaCyc_GJ76_1433_MONOMER or MetaCyc_GJ76_2457_MONOMER or MetaCyc_GJ76_2468_MONOMER or MetaCyc_GJ76_2476_MONOMER or MetaCyc_GJ76_2595_MONOMER or MetaCyc_GJ76_3363_MONOMER or MetaCyc_GJ76_3364_MONOMER or MetaCyc_GJ76_3494_MONOMER or MetaCyc_GJ76_3875_MONOMER or MetaCyc_GJ76_4407_MONOMER or MetaCyc_GJ76_5075_MONOMER or MetaCyc_GJ76_6919_MONOMER or MetaCyc_GJ76_7114_MONOMER or MetaCyc_GJ76_7233_MONOMER or MetaCyc_GJ76_7703_MONOMER or MetaCyc_GJ76_7814_MONOMER or MetaCyc_GJ76_7944_MONOMER or MetaCyc_GJ76_8580_MONOMER or MetaCyc_GJ76_8684_MONOMER or MetaCyc_GJ76_8748_MONOMER or MetaCyc_GJ76_8837_MONOMER or MetaCyc_GJ76_8849_MONOMER. KEGG R00538, R00631.
- 2-hydroxy fatty acid + H2O + an oxidized flavoprotein <-> a reduced flavoprotein + dioxygen + fatty acid anion in the intracellular. Fatty acid,reduced-flaboprotein:oxygen oxidoreductase (RH-hydroxylating or -epoxidizing) (EC 1.14.14.1), encoded by SCAB_5931 or SCAB_9321. KEGG R04121.
- H(+) + NADH(2-) + 3-oxopalmitoyl-CoA(4-) <-> NAD(+) + (S)-3-hydroxypalmitoyl-CoA in the intracellular. (S)-3-Hydroxyhexadecanoyl-CoA:NAD+ oxidoreductase (EC 1.1.1.211, 1.1.1.35), encoded by SCAB_13351. KEGG R04737.
- H2O + (E)-hexadec-2-enoyl-CoA <-> (S)-3-hydroxypalmitoyl-CoA in the intracellular. (S)-3-Hydroxyhexadecanoyl-CoA hydro-lyase (EC 4.2.1.17, 4.2.1.74), encoded by SCAB_13351 or SCAB_51311 or SCAB_68731 or SCAB_7611 or SCAB_84901. KEGG R04738.
- H(+) + crotonoyl-CoA(4-) + FADH2 <-> H(+) + butanoyl-CoA + FAD in the intracellular. Butanoyl-CoA:oxygen 2-oxidoreductase (EC 1.3.3.6, 1.3.8.1, 1.3.8.7, 1.3.99.-, 1.3.99.2, 1.3.99.3), encoded by SCAB_58051 or SCAB_72831. KEGG R01175.
- CoA + 3-oxohexanoyl-CoA <-> acetyl-CoA(4-) + butanoyl-CoA in the intracellular. butanoyl-CoA:acetyl-CoA C-butanoyltransferase (EC 2.3.1.155, 2.3.1.16, 2.3.1.9), encoded by SCAB_13361 or SCAB_28481 or SCAB_54571 or SCAB_65321 or SCAB_68691 or SCAB_84931 or SCAB_20951. KEGG R01177.
- CoA + 3-oxooctanoyl-CoA <-> acetyl-CoA(4-) + hexanoyl-CoA in the intracellular. Hexanoyl-CoA:acetyl-CoA C-acyltransferase (EC 2.3.1.155, 2.3.1.16, 2.3.1.9), encoded by SCAB_20951. KEGG R04747.
- CoA + 3-oxodecanoyl-CoA <-> acetyl-CoA(4-) + octanoyl-CoA(4-) in the intracellular. Octanoyl-CoA:acetyl-CoA C-acyltransferase (EC 2.3.1.155, 2.3.1.16, 2.3.1.9), encoded by SCAB_20951. KEGG R03778.
- CoA + 3-oxolauroyl-CoA <-> acetyl-CoA(4-) + decanoyl-CoA in the intracellular. Decanoyl-CoA:acetyl-CoA C-acyltransferase (EC 2.3.1.155, 2.3.1.16, 2.3.1.9), encoded by SCAB_20951. KEGG R04742.
- CoA + 3-oxotetradecanoyl-CoA <-> acetyl-CoA(4-) + lauroyl-CoA(4-) in the intracellular. Lauroyl-CoA:acetyl-CoA C-acyltransferase (EC 2.3.1.155, 2.3.1.16, 2.3.1.9), encoded by SCAB_20951. KEGG R03858.
- CoA + 3-oxopalmitoyl-CoA(4-) <-> acetyl-CoA(4-) + myristoyl-CoA(4-) in the intracellular. myristoyl-CoA:acetylCoA C-myristoyltransferase (EC 2.3.1.155, 2.3.1.16, 2.3.1.9), encoded by SCAB_20951. KEGG R03991.
- CoA + acetoacetyl-CoA(4-) <-> 2 acetyl-CoA(4-) in the intracellular. Acetyl-CoA:acetyl-CoA C-acetyltransferase (EC 2.3.1.16, 2.3.1.9), encoded by SCAB_13361 or SCAB_28481 or SCAB_54571 or SCAB_65321 or SCAB_68691 or SCAB_84931. KEGG R00238.
- H(+) + myristoyl-CoA(4-) + FAD <-> H(+) + FADH2 + trans-tetradec-2-enoyl-CoA in the intracellular. Tetradecanoyl-CoA:(acceptor) 2,3-oxidoreductase (EC 1.3.3.6, 1.3.8.7, 1.3.8.8, 1.3.8.9, 1.3.99.-, 1.3.99.13, 1.3.99.3), encoded by SCAB_58051 or SCAB_72831. KEGG R03990.
- H(+) + lauroyl-CoA(4-) + FAD <-> H(+) + FADH2 + trans-dodec-2-enoyl-CoA(4-) in the intracellular. Lauroyl-CoA:(acceptor) 2,3-oxidoreductase (EC 1.3.3.6, 1.3.8.7, 1.3.8.8, 1.3.99.-, 1.3.99.13, 1.3.99.3), encoded by SCAB_58051 or SCAB_72831. KEGG R03857.
- H(+) + FADH2 + trans-dec-2-enoyl-CoA <-> H(+) + decanoyl-CoA + FAD in the intracellular. Decanoyl-CoA:(acceptor) 2,3-oxidoreductase (EC 1.3.3.6, 1.3.8.7, 1.3.8.8, 1.3.99.-, 1.3.99.13, 1.3.99.3), encoded by SCAB_58051 or SCAB_72831. KEGG R04754.
- H(+) + octanoyl-CoA(4-) + FAD <-> H(+) + FADH2 + trans-oct-2-enoyl-CoA in the intracellular. Octanoyl-CoA:oxygen 2-oxidoreductase (EC 1.3.3.6, 1.3.8.7, 1.3.8.8, 1.3.99.-, 1.3.99.13, 1.3.99.3), encoded by SCAB_58051 or SCAB_72831. KEGG R03777.
- H(+) + FADH2 + trans-hex-2-enoyl-CoA <-> H(+) + hexanoyl-CoA + FAD in the intracellular. Hexanoyl-CoA:(acceptor) 2,3-oxidoreductase (EC 1.3.3.6, 1.3.8.1, 1.3.8.7, 1.3.8.8, 1.3.99.-, 1.3.99.13, 1.3.99.2, 1.3.99.3), encoded by SCAB_58051 or SCAB_72831. KEGG R04751.
- trans,cis-Lauro-2,6-dienoyl-CoA <-> cis,cis-3,6-Dodecadienoyl-CoA in the intracellular. cis,cis-3,6-Dodecadienoyl-CoA delta3-cis-delta2-trans-isomerase (EC 5.3.3.8), encoded by SCAB_13351. KEGG R04756.
- H(+) + CO(2) + crotonoyl-CoA(4-) + FADH2 <-> 2 H(+) + glutaryl-CoA(5-) + FAD in the intracellular. Glutaryl-CoA:(acceptor) 2,3-oxidoreductase (decarboxylating) (EC 1.3.8.6, 1.3.99.7), encoded by SCAB_72171. KEGG R02487.
- H(+) + palmitoyl-CoA + FAD <-> H(+) + FADH2 + (E)-hexadec-2-enoyl-CoA in the intracellular. Palmitoyl-CoA:oxygen 2-oxidoreductase (EC 1.3.3.6, 1.3.8.7, 1.3.8.8, 1.3.8.9, 1.3.99.-, 1.3.99.13, 1.3.99.3), encoded by SCAB_58051 or SCAB_72831. KEGG R01279.
- diphosphate(3-) + AMP + palmitoyl-CoA <-> palmitate + CoA + ATP in the intracellular. Palmitate:CoA ligase (AMP-forming) (EC 6.2.1.12, 6.2.1.3), encoded by SCAB_16941 or SCAB_22801 or SCAB_61471 or SCAB_67501 or MetaCyc_GJ76_192_MONOMER or MetaCyc_GJ76_754_MONOMER or MetaCyc_GJ76_1604_MONOMER or MetaCyc_GJ76_1766_MONOMER or MetaCyc_GJ76_2318_MONOMER or MetaCyc_GJ76_3709_MONOMER or MetaCyc_GJ76_4577_MONOMER or MetaCyc_GJ76_5005_MONOMER or MetaCyc_GJ76_6024_MONOMER or MetaCyc_GJ76_6608_MONOMER or MetaCyc_GJ76_8306_MONOMER or MetaCyc_GJ76_8309_MONOMER or MetaCyc_GJ76_8311_MONOMER or MetaCyc_GJ76_8597_MONOMER. KEGG R01280.